One subsystem of Gut microbiome atlas model msp_0338, a genome-scale metabolic model of Fusobacterium mortiferum (metagenomic species pangenome msp_0338): 18 reactions.
The model file names no subsystems; reactions are grouped by the subsystem or pathway that their identifiers have in BiGG, VMH, KEGG or MetaCyc, so a group may be only a fragment of its pathway.

1. NAD+ phosphohydrolase, EC 3.6.1.22, 3.6.1.9
   H2O + NAD → AMP + Nicotinamide ribonucleotide  (cytosol)

2. ATP:nicotinamide-nucleotide adenylyltransferase, EC 2.7.7.1, 2.7.7.18
   ATP + Nicotinamide ribonucleotide ⇌ NAD + PPi  (cytosol)

3. Nicotinamide-D-ribonucleotide amidohydrolase, EC 3.5.1.42
   H2O + Nicotinamide ribonucleotide → NH3 + Nicotinate ribonucleotide  (cytosol)

4. Nicotinate D-ribonucleotide:pyrophosphate phosphoribosyltransferase, EC 2.4.2.11
   PPi + Nicotinate ribonucleotide ⇌ H+ + PRPP + Niacin  (cytosol)

5. Nicotinate-nucleotide:pyrophosphate phosphoribosyltransferase, EC 2.4.2.19
   CO2 + PPi + Nicotinate ribonucleotide ⇌ 2 H+ + PRPP + Quinolinate  (cytosol)

6. Nicotinate D-ribonucleoside:orthophosphate ribosyltransferase, EC 2.4.2.1
   Phosphate + Nicotinate D-ribonucleoside ⇌ Niacin + Ribose 1-phosphate  (cytosol)

7. N-Ribosylnicotinamide:orthophosphate ribosyltransferase, EC 2.4.2.1
   Phosphate + N-Ribosylnicotinamide ⇌ Nicotinamide + Ribose 1-phosphate  (cytosol)

8. Nicotinamide amidohydrolase, EC 3.5.1.19
   H2O + Nicotinamide → NH3 + Niacin  (cytosol)

9. ATP:nicotinamide-nucleotide adenylyltransferase, EC 2.7.7.1, 2.7.7.18
   ATP + Nicotinate ribonucleotide ⇌ PPi + Deamido-NAD  (cytosol)

10. Deamino-NAD+:ammonia ligase (AMP-forming), EC 6.3.1.5
   ATP + NH3 + Deamido-NAD → NAD + PPi + AMP  (cytosol)

11. Deamido-NAD+:L-glutamine amido-ligase (AMP-forming), EC 6.3.5.1
   H2O + ATP + L-Glutamine + Deamido-NAD → NAD + PPi + AMP + L-Glutamate  (cytosol)

12. Deamino-NAD+ nucleotidohydrolase, EC 3.6.1.9, 3.6.1.22
   H2O + Deamido-NAD → AMP + Nicotinate ribonucleotide  (cytosol)

13. Nicotinate D-ribonucleotide phosphohydrolase, EC 3.1.3.5
   H2O + Nicotinate ribonucleotide → Phosphate + H+ + Nicotinate D-ribonucleoside  (cytosol)

14. Nicotinamide ribonucleotide phosphohydrolase, EC 3.1.3.5
   H2O + Nicotinamide ribonucleotide → Phosphate + H+ + N-Ribosylnicotinamide  (cytosol)

15. ATP:NAD+ 2'-phosphotransferase, EC 2.7.1.23
   ATP + NAD → NADP + ADP  (cytosol)

16. L-aspartate oxidase, EC 1.4.3.16
   O2 + L-Aspartate → H2O2 + H+ + Iminoaspartate  (cytosol)

17. quinolinate synthase, EC 2.5.1.72
   Glycerone-phosphate + Iminoaspartate → 2 H2O + Phosphate + H+ + Quinolinate  (cytosol)

18. nicotinate:NADP+ 6-oxidoreductase (hydroxylating), EC 1.17.1.5
   NADPH + H+ + 6-Hydroxynicotinate → H2O + NADP + Niacin  (cytosol)

Subsystem: Nicotinate and nicotinamide metabolism